Cardiolipin Biosynthesis CL(16:1(9Z)/22:5(4Z,7Z,10Z,13Z,16Z)/18:2(9Z,12Z)/22:6(4Z,7Z,10Z,13Z,16Z,19Z)) (SMP0288792)

Organism: Mus musculus
Category: Metabolite Pathway / Metabolic

Description
Cardiolipin (CL) is an important component of the inner mitochondrial membrane where it constitutes about 20% of the total lipid composition. It is essential for the optimal function of numerous enzymes that are involved in mitochondrial energy metabolism (Wikipedia). Cardiolipin biosynthesis occurs mainly in the mitochondria, but there also exists an alternative synthesis route for CDP-diacylglycerol that takes place in the endoplasmic reticulum. This second route may supplement this pathway. All membrane-localized enzymes are coloured dark green in the image. First, dihydroxyacetone phosphate (or glycerone phosphate) from glycolysis is used by the cytosolic enzyme glycerol-3-phosphate dehydrogenase [NAD(+)] to synthesize sn-glycerol 3-phosphate. Second, the mitochondrial outer membrane enzyme glycerol-3-phosphate acyltransferase esterifies an acyl-group to the sn-1 position of sn-glycerol 3-phosphate to form 1-acyl-sn-glycerol 3-phosphate (lysophosphatidic acid or LPA). Third, the enzyme 1-acyl-sn-glycerol-3-phosphate acyltransferase converts LPA into phosphatidic acid (PA or 1,2-diacyl-sn-glycerol 3-phosphate) by esterifying an acyl-group to the sn-2 position of the glycerol backbone. PA is then transferred to the inner mitochondrial membrane to continue cardiolipin synthesis. Fourth, magnesium-dependent phosphatidate cytidylyltransferase catalyzes the conversion of PA into CDP-diacylglycerol. Fifth, CDP-diacylglycerol--glycerol-3-phosphate 3-phosphatidyltransferase synthesizes phosphatidylglycerophosphate (PGP). Sixth, phosphatidylglycerophosphatase and protein-tyrosine phosphatase dephosphorylates PGP to form phosphatidylglycerol (PG). Last, cardiolipin synthase catalyzes the synthesis of cardiolipin by transferring a phosphatidyl group from a second CDP-diacylglycerol to PG. It requires a divalent metal cation cofactor.

Reactions among these elements
1. Dihydroxyacetone phosphate + NADH => Glycerol 3-phosphate + NAD; catalysed by Glycerol-3-phosphate dehydrogenase [NAD(+)], cytoplasmic (Gpd1)
2. LysoPA(16:1(9Z)/0:0) + Osbondoyl-CoA => PA(16:1(9Z)/22:5(4Z,7Z,10Z,13Z,16Z)) + Coenzyme A; catalysed by 1-Acyl-sn-glycerol-3-phosphate acyltransferase epsilon (Agpat5)
3. Cytidine triphosphate + PA(16:1(9Z)/22:5(4Z,7Z,10Z,13Z,16Z)) => Pyrophosphate + CDP-DG(16:1(9Z)/22:5(4Z,7Z,10Z,13Z,16Z)); catalysed by Phosphatidate cytidylyltransferase 2 (Cds2)
4. CDP-DG(16:1(9Z)/22:5(4Z,7Z,10Z,13Z,16Z)) + Glycerol 3-phosphate => PGP(16:1(9Z)/22:5(4Z,7Z,10Z,13Z,16Z)) + Cytidine monophosphate; catalysed by CDP-diacylglycerol--glycerol-3-phosphate 3-phosphatidyltransferase, mitochondrial (Pgs1)

Proteins
Glycerol-3-phosphate dehydrogenase [NAD(+)], cytoplasmic (Gpd1, P13707); Glycerol-3-phosphate dehydrogenase [NAD(+)], cytoplasmic (Gpd1, Q5DTS5); 1-Acyl-sn-glycerol-3-phosphate acyltransferase epsilon (Agpat5, Q9D1E8); 1-acyl-sn-glycerol-3-phosphate acyltransferase epsilon (Agpat5, Q8CGN6); Phosphatidate cytidylyltransferase 2 (Cds2, Q99L43); Phosphatidate cytidylyltransferase 2 (Cds2, Q6NSU1); CDP-diacylglycerol--glycerol-3-phosphate 3-phosphatidyltransferase, mitochondrial (Pgs1, Q8BHF7); CDP-diacylglycerol--glycerol-3-phosphate 3-phosphatidyltransferase, mitochondrial (Pgs1, Q8R4R7); Phosphatidylglycerophosphatase and protein-tyrosine phosphatase 1 (Ptpmt1, Q66GT5); Phosphatidylglycerophosphatase and protein-tyrosine phosphatase 1 (Ptpmt1, Q9D622); Glycerol-3-phosphate acyltransferase; Cardiolipin synthase

Genes in the diagram
Gpam, Crls1

Metabolites
CDP-DG(16:1(9Z)/22:5(4Z,7Z,10Z,13Z,16Z)); CDP-DG(18:2(9Z,12Z)/22:6(4Z,7Z,10Z,13Z,16Z,19Z)); Coenzyme A; Cytidine monophosphate; Cytidine triphosphate; Dihydroxyacetone phosphate; Glycerol 3-phosphate; Hydrogen Ion; LysoPA(16:1(9Z)/0:0); NAD; NADH; Osbondoyl-CoA; PA(16:1(9Z)/22:5(4Z,7Z,10Z,13Z,16Z)); PG(16:0/16:0); PGP(16:1(9Z)/22:5(4Z,7Z,10Z,13Z,16Z)); Phosphate; Pyrophosphate; Water

References
PMID 3027100, PMID 3755721, PMID 3015943, PMID 1721057, PMID 16682971, PMID 16141072